One subsystem of SRR9219958.asm1 (Gibbons-Lab/2021_microbiome_course_data), a genome-scale metabolic model of an organism or community that the file does not name: 3 reactions and 4 genes.
The model file names no subsystems; reactions are grouped by the subsystem or pathway that their identifiers have in BiGG, VMH, KEGG or MetaCyc, so a group may be only a fragment of its pathway.

1. N-acetyl-L,L-diaminopimelate deacetylase, EC 3.5.1.47
   H2O + N6-Acetyl-LL-2,6-diaminoheptanedioate <=> LL-2,6-Diaminoheptanedioate + Acetate  (cytosol)
   Genes: k141_140_14 or k141_46_3

2. Dihydrodipicolinate reductase (NADH) reversible, EC 1.3.1.26
   2,3-Dihydrodipicolinate + H+ + Nicotinamide adenine dinucleotide - reduced => Nicotinamide adenine dinucleotide + 2,3,4,5-Tetrahydrodipicolinate  (cytosol)
   Genes: k141_140_10

3. L-2,3,4,5-tetrahydrodipicolinate N2-acetyltransferase, EC 2.3.1.-, 2.3.1.89
   Acetyl-CoA + H2O + 2,3,4,5-Tetrahydrodipicolinate <=> Coenzyme A + N-Acetyl-L-2-amino-6-oxopimelate  (cytosol)
   Genes: k141_140_11

Subsystem: Lysine biosynthesis